Organism: Homo sapiens
Category: Metabolic

Steps:
1. NADH + Dihydroxyacetone phosphate + Hydrogen Ion => NAD + Glycerol 3-phosphate; catalyst: Glycerol-3-phosphate dehydrogenase [NAD(+)], cytoplasmic (GPD1)
2. Docosanoyl-CoA + Glycerol 3-phosphate => Coenzyme A + LPA(22:0/0:0); catalyst: Glycerol-3-phosphate acyltransferase 1, mitochondrial (GPAM)
3. Isononadecanoyl-CoA + LPA(22:0/0:0) => Coenzyme A + PA(22:0/i-19:0); catalyst: 1-acyl-sn-glycerol-3-phosphate acyltransferase alpha (AGPAT1)
4. Water + PA(22:0/i-19:0) => DG(22:0/i-19:0/0:0) + Phosphate; catalyst: Phosphatidate phosphatase LPIN1 (LPIN1)
5. Isotridecanoyl-CoA + DG(22:0/i-19:0/0:0) => Coenzyme A + TG(22:0/i-19:0/i-13:0); catalyst: Diacylglycerol O-acyltransferase 1 (DGAT1)

Linked pathways:
Glycolysis via Dihydroxyacetone phosphate

Proteins:
Glycerol-3-phosphate acyltransferase 1, mitochondrial (GPAM, Q9HCL2); Glycerol-3-phosphate dehydrogenase [NAD(+)], cytoplasmic (GPD1, P21695); 1-acyl-sn-glycerol-3-phosphate acyltransferase alpha (AGPAT1, Q99943); Diacylglycerol O-acyltransferase 1 (DGAT1, O75907); Phosphatidate phosphatase LPIN1 (LPIN1, Q14693)

Metabolites:
Coenzyme A; DG(22:0/i-19:0/0:0); Dihydroxyacetone phosphate; Docosanoyl-CoA; Glycerol 3-phosphate; Hydrogen Ion; Isononadecanoyl-CoA; Isotridecanoyl-CoA; LPA(22:0/0:0); NAD; NADH; PA(22:0/i-19:0); Phosphate; TG(22:0/i-19:0/i-13:0); Water

Summary:
A triglyceride (TG, triacylglycerol, TAG, or triacylglyceride) is an ester derived from glycerol and three fatty acids. Triglycerides are the main constituents of body fat in humans and other animals, as well as vegetable fat. They are also present in the blood to enable the bidirectional transference of adipose fat and blood glucose from the liver, and are a major component of human skin oils. (Wikipedia) De novo biosynthesis of triglycerides is also known as the phosphatidic acid pathway, and it is mainly associated with the liver and adipose tissue. All membrane-localized enzymes are coloured dark green in the image. First, dihydroxyacetone phosphate (or glycerone phosphate) from glycolysis is used by the cytosolic enzyme glycerol-3-phosphate dehydrogenase [NAD(+)] to synthesize sn-glycerol 3-phosphate. Second, the mitochondrial outer membrane enzyme glycerol-3-phosphate acyltransferase esterifies an acyl-group to the sn-1 position of sn-glycerol 3-phosphate to form 1-acyl-sn-glycerol 3-phosphate (lysophosphatidic acid or LPA). The next three steps are localized to the endoplasmic reticulum membrane. The enzyme 1-acyl-sn-glycerol-3-phosphate acyltransferase converts LPA into phosphatidic acid (1,2-diacyl-sn-glycerol 3-phosphate) by esterifying an acyl-group to the sn-2 position of the glycerol backbone. Next, magnesium-dependent phosphatidate phosphatase catalyzes the conversion of phosphatidic acid into diacylglycerol. Last, the enzyme diacylglycerol O-acyltransferase synthesizes triacylglycerol from diacylglycerol and a fatty acyl-CoA.

References:
PMID 18238778, PMID 21873652, PMID 16214399, PMID 8944226, PMID 24549054, PMID 7772607, PMID 14702039, PMID 17974005

Pathway: De Novo Triacylglycerol Biosynthesis TG(22:0/i-19:0/i-13:0) (SMP0036700, PW037602)